One subsystem of Path2Models BMID000000141196, a genome-scale metabolic model of Frankia sp. (strain CcI3): 2 reactions and 7 genes.
The model assigns no subsystems; reactions are grouped by the KEGG pathway of their KEGG reaction, so a group may be only a fragment of its pathway. Arrows are two-way because the pipeline did not curate directions.

1. 4-keto-anhydrotetracycline:FADH2 oxidoreductase (7-halogenating), EC 1.14.14.-
   2 H2O + FAD + 4-Dedimethylamine-4-oxo-anhydro-7-Cl-tetracycline <=> H(+) + FADH2 + dioxygen + Cl(-) + 4-Dedimethylamino-4-oxo-anhydrotetracycline  (intracellular)
   Genes: Francci3_0437
   KEGG R05456

2. Acetyl-CoA:carbon-dioxide ligase (ADP-forming), EC 6.4.1.2
   H(+) + malonyl-CoA(5-) + ADP + phosphate <=> acetyl-CoA(4-) + ATP + bicarbonate  (intracellular)
   Genes: Francci3_0649 or Francci3_2926 or Francci3_2928 or Francci3_3765 or Francci3_0698 or Francci3_1528
   KEGG R00742

Subsystem: Tetracycline biosynthesis